Cardiolipin Biosynthesis CL(18:2(9Z,12Z)/18:1(9Z)/18:2(9Z,12Z)/20:4(5Z,8Z,11Z,14Z)) (SMP0071266, PW072282)

Organism: Mus musculus
Category: Metabolic
Propagated by homology from PW030247

Description:
Cardiolipin (CL) is an important component of the inner mitochondrial membrane where it constitutes about 20% of the total lipid composition. It is essential for the optimal function of numerous enzymes that are involved in mitochondrial energy metabolism (Wikipedia). Cardiolipin biosynthesis occurs mainly in the mitochondria, but there also exists an alternative synthesis route for CDP-diacylglycerol that takes place in the endoplasmic reticulum. This second route may supplement this pathway. All membrane-localized enzymes are coloured dark green in the image. First, dihydroxyacetone phosphate (or glycerone phosphate) from glycolysis is used by the cytosolic enzyme glycerol-3-phosphate dehydrogenase [NAD(+)] to synthesize sn-glycerol 3-phosphate. Second, the mitochondrial outer membrane enzyme glycerol-3-phosphate acyltransferase esterifies an acyl-group to the sn-1 position of sn-glycerol 3-phosphate to form 1-acyl-sn-glycerol 3-phosphate (lysophosphatidic acid or LPA). Third, the enzyme 1-acyl-sn-glycerol-3-phosphate acyltransferase converts LPA into phosphatidic acid (PA or 1,2-diacyl-sn-glycerol 3-phosphate) by esterifying an acyl-group to the sn-2 position of the glycerol backbone. PA is then transferred to the inner mitochondrial membrane to continue cardiolipin synthesis. Fourth, magnesium-dependent phosphatidate cytidylyltransferase catalyzes the conversion of PA into CDP-diacylglycerol. Fifth, CDP-diacylglycerol--glycerol-3-phosphate 3-phosphatidyltransferase synthesizes phosphatidylglycerophosphate (PGP). Sixth, phosphatidylglycerophosphatase and protein-tyrosine phosphatase dephosphorylates PGP to form phosphatidylglycerol (PG). Last, cardiolipin synthase catalyzes the synthesis of cardiolipin by transferring a phosphatidyl group from a second CDP-diacylglycerol to PG. It requires a divalent metal cation cofactor.

Proteins:
Glycerol-3-phosphate acyltransferase 1, mitochondrial (Gpam, Q61586); Phosphatidylglycerophosphatase and protein-tyrosine phosphatase 1 (Ptpmt1, Q66GT5); CDP-diacylglycerol--glycerol-3-phosphate 3-phosphatidyltransferase, mitochondrial (Pgs1, Q8BHF7); Phosphatidate cytidylyltransferase 2 (Cds2, Q99L43); 1-acyl-sn-glycerol-3-phosphate acyltransferase epsilon (Agpat5, Q9D1E8); Cardiolipin synthase (CMP-forming) (Crls1, Q80ZM8); Glycerol-3-phosphate dehydrogenase [NAD(+)], cytoplasmic (Gpd1, P13707)

Metabolites:
CDP-DG(18:2(9Z,12Z)/18:1(9Z)); CDP-DG(18:2(9Z,12Z)/20:4(5Z,8Z,11Z,14Z)); CL(18:2(9Z,12Z)/18:1(9Z)/18:2(9Z,12Z)/20:4(5Z,8Z,11Z,14Z)); Coenzyme A; Cytidine monophosphate; Cytidine triphosphate; Dihydroxyacetone phosphate; Glycerol 3-phosphate; Hydrogen Ion; LPA(18:2(9Z,12Z)/0:0); Linoleoyl-CoA; NAD; NADH; Oleoyl-CoA; PA(18:2(9Z,12Z)/18:1(9Z)); PG(18:2(9Z,12Z)/18:1(9Z)); PGP(18:2(9Z,12Z)/18:1(9Z)); Phosphate; Pyrophosphate; Water

Reactions and transport:
1. NADH + Dihydroxyacetone phosphate + Hydrogen Ion => NAD + Glycerol 3-phosphate; catalysed by Glycerol-3-phosphate dehydrogenase [NAD(+)], cytoplasmic (Gpd1)
2. Linoleoyl-CoA + Glycerol 3-phosphate => Coenzyme A + LPA(18:2(9Z,12Z)/0:0); catalysed by Glycerol-3-phosphate acyltransferase 1, mitochondrial (Gpam)
3. Oleoyl-CoA + LPA(18:2(9Z,12Z)/0:0) => Coenzyme A + PA(18:2(9Z,12Z)/18:1(9Z)); catalysed by 1-acyl-sn-glycerol-3-phosphate acyltransferase epsilon (Agpat5)
4. Transport: PA(18:2(9Z,12Z)/18:1(9Z)) [Mitochondrial Outer Membrane] => PA(18:2(9Z,12Z)/18:1(9Z)) [Mitochondrial Inner Membrane]
5. Cytidine triphosphate + PA(18:2(9Z,12Z)/18:1(9Z)) => CDP-DG(18:2(9Z,12Z)/18:1(9Z)) + Pyrophosphate; catalysed by Phosphatidate cytidylyltransferase 2 (Cds2); EC 2.7.7.41
6. CDP-DG(18:2(9Z,12Z)/18:1(9Z)) + Glycerol 3-phosphate => Cytidine monophosphate + PGP(18:2(9Z,12Z)/18:1(9Z)); catalysed by CDP-diacylglycerol--glycerol-3-phosphate 3-phosphatidyltransferase, mitochondrial (Pgs1); EC 2.7.8.5
7. Water + PGP(18:2(9Z,12Z)/18:1(9Z)) => PG(18:2(9Z,12Z)/18:1(9Z)) + Phosphate; catalysed by Phosphatidylglycerophosphatase and protein-tyrosine phosphatase 1 (Ptpmt1)
8. PG(18:2(9Z,12Z)/18:1(9Z)) + CDP-DG(18:2(9Z,12Z)/20:4(5Z,8Z,11Z,14Z)) => Cytidine monophosphate + CL(18:2(9Z,12Z)/18:1(9Z)/18:2(9Z,12Z)/20:4(5Z,8Z,11Z,14Z)); catalysed by Cardiolipin synthase (CMP-forming) (Crls1)

Linked pathways:
Glycolysis via Dihydroxyacetone phosphate

References:
PMID 22409430